One subsystem of ecoli (jotech/gapseq), a genome-scale metabolic model of an organism or community that the file does not name: 13 reactions and 9 genes.

1. 4-Carboxymethylenebut-2-en-4-olide lactonohydrolase, EC 3.1.1.45
   H2O + 4-Carboxymethylenebut-2-en-4-olide => H+ + Maleylacetate  (cytosol)
   Genes: YP_026268.1

2. 3-oxoadipate:NAD+ oxidoreductase, EC 1.3.1.32
   H+ + NADH + Maleylacetate => NAD + 3-Oxoadipate  (cytosol)
   Genes: NP_414846.1 or NP_415816.1 or NP_415903.4 or NP_415933.1 or NP_415961.1 or NP_416042.2 or NP_417147.1 or NP_418045.4

3. 3-oxoadipate:NADP+ oxidoreductase, EC 1.3.1.32
   H+ + NADPH + Maleylacetate => NADP + 3-Oxoadipate  (cytosol)
   Genes: NP_414846.1 or NP_415816.1 or NP_415903.4 or NP_415933.1 or NP_415961.1 or NP_416042.2 or NP_417147.1 or NP_418045.4

4. 5-fluoromuconolactone lactonohydrolase, EC 3.1.1.45
   H2O + 5-Fluoromuconolactone <=> 2 H+ + Maleylacetate + F-  (cytosol)
   Genes: YP_026268.1

5. 4-fluoromuconolactone lactonohydrolase, EC 3.1.1.45
   H2O + 4-Fluoromuconolactone <=> 2 H+ + Maleylacetate + F-  (cytosol)
   Genes: YP_026268.1

6. Protoanemonin lactonohydrolase, EC 3.1.1.45
   H2O + Protoanemonin => H+ + cis-Acetylacrylate  (cytosol)
   Genes: YP_026268.1

7. rxn03801, EC 3.1.1.45
   H2O + cis-2-Chlorodienelactone => H+ + 2-Chloromaleylacetate  (cytosol)
   Genes: YP_026268.1

8. 4-carboxymethylenebut-2-en-4-olide lactonohydrolase, EC 3.1.1.45
   H2O + 2,5-Dichloro-carboxymethylenebut-2-en-4-olide => H+ + 2,5-Dichloro-4-oxohex-2-enedioate  (cytosol)
   Genes: YP_026268.1

9. 4-carboxymethylenebut-2-en-4-olide lactonohydrolase, EC 3.1.1.45
   H2O + trans-4-Carboxymethylenebut-2-en-4-olide => H+ + Maleylacetate  (cytosol)
   Genes: YP_026268.1

10. 2,3,5-trichlorodienelactone lactonohydrolase, EC 3.1.1.45
   H2O + 2,3,5-Trichlorodienelactone => H+ + 2,3,5-Trichloromaleylacetate  (cytosol)
   Genes: YP_026268.1

11. dienelactone hydrolase, EC 3.1.1.45
   H2O + 3-Chloro-2-methyldienelactone => H+ + 3-Chloro-2-methylmaleylacetate  (cytosol)
   Genes: YP_026268.1

12. dienelactone hydrolase, EC 3.1.1.45
   H2O + 2-Chloro-5-methyl-cis-dienelactone => H+ + 2-Chloro-5-methylmaleylacetate  (cytosol)
   Genes: YP_026268.1

13. maleylacetate reductase, EC 1.3.1.32
   H+ + NADH + 5-Methylmaleylacetate => NAD + 2-Methyl-3-oxoadipate  (cytosol)
   Genes: NP_414846.1 or NP_415816.1 or NP_415903.4 or NP_415933.1 or NP_415961.1 or NP_416042.2 or NP_417147.1 or NP_418045.4

Subsystem: 4,5-dichlorocatechol degradation